Path2Models BMID000000142178: Tropane, piperidine and pyridine alkaloid biosynthesis
Organism: butyrate-producing bacterium SSC/2
2 reactions and 2 genes.
The model assigns no subsystems; reactions are grouped by the KEGG pathway of their KEGG reaction, so a group may be only a fragment of its pathway. Arrows are two-way because the pipeline did not curate directions.

1. L-Phenylalanine:2-oxoglutarate aminotransferase, EC 2.6.1.1, 2.6.1.24, 2.6.1.42, 2.6.1.5, 2.6.1.57, 2.6.1.58, 2.6.1.60, 2.6.1.7, 2.6.1.9
   2-oxoglutarate + L-phenylalanine <=> keto-phenylpyruvate + L-glutamate  (intracellular)
   Genes: CL2_25760 or CL2_25750

2. L-phenylalanine:pyruvate aminotransferase, EC 2.6.1.58
   pyruvate + L-phenylalanine <=> keto-phenylpyruvate + L-alanine zwitterion  (intracellular)
   Genes: CL2_25750 or CL2_25760

Genes: CL2_25760, CL2_25750